TRANSPORT, EXTRACELLULAR in an organism or community that the file does not name (part 8 of 11)
Subsystem of R_reduced_model_CF_WT_P4_Bio143 (LewisLabUCSD/iCHO3K), a genome-scale metabolic model of an organism or community that the file does not name. It holds 1853 reactions and 342 genes.

- l-phenylalanine [cytosol] + sodium [extracellular space] + l-threonine [extracellular space] → l-threonine [cytosol] + sodium [cytosol] + l-phenylalanine [extracellular space]. Y+LAT2 Utilized transport, encoded by Slc7a6 and Slc3a2.
- l-threonine [cytosol] + sodium [extracellular space] + l-phenylalanine [extracellular space] → l-phenylalanine [cytosol] + sodium [cytosol] + l-threonine [extracellular space]. Y+LAT2 Utilized transport, encoded by Slc7a6 and Slc3a2.
- ornithine [extracellular space] + l-phenylalanine [cytosol] → ornithine [cytosol] + l-phenylalanine [extracellular space]. Amino Acid-Polyamine-Organocation (APC) TCDB:2.A.3.8.15, encoded by (Slc7a6 or Slc7a9) and Slc3a2.
- ornithine [cytosol] + sodium [extracellular space] + l-methionine [extracellular space] → ornithine [extracellular space] + l-methionine [cytosol] + sodium [cytosol]. Y+LAT2 Utilized transport, encoded by Slc7a6 and Slc3a2.
- ornithine [extracellular space] + l-serine [cytosol] → ornithine [cytosol] + l-serine [extracellular space]. Amino Acid-Polyamine-Organocation (APC) TCDB:2.A.3.8.15, encoded by (Slc7a6 or Slc7a9) and Slc3a2.
- ornithine [cytosol] + sodium [extracellular space] + l-tryptophan [extracellular space] → ornithine [extracellular space] + l-tryptophan [cytosol] + sodium [cytosol]. Y+LAT2 Utilized transport, encoded by Slc7a6 and Slc3a2.
- ornithine [extracellular space] + l-tryptophan [cytosol] → ornithine [cytosol] + l-tryptophan [extracellular space]. Amino Acid-Polyamine-Organocation (APC) TCDB:2.A.3.8.15, encoded by (Slc7a6 or Slc7a9) and Slc3a2.
- ornithine [cytosol] + sodium [extracellular space] + l-phenylalanine [extracellular space] → ornithine [extracellular space] + l-phenylalanine [cytosol] + sodium [cytosol]. Y+LAT2 Utilized transport, encoded by Slc7a6 and Slc3a2.
- ornithine [extracellular space] + l-tyrosine [cytosol] → ornithine [cytosol] + l-tyrosine [extracellular space]. Amino Acid-Polyamine-Organocation (APC) TCDB:2.A.3.8.15, encoded by (Slc7a6 or Slc7a9) and Slc3a2.
- ornithine [cytosol] + sodium [extracellular space] + l-tyrosine [extracellular space] → ornithine [extracellular space] + l-tyrosine [cytosol] + sodium [cytosol]. Y+LAT2 Utilized transport, encoded by Slc7a6 and Slc3a2.
- ornithine [extracellular space] + l-proline [cytosol] → ornithine [cytosol] + l-proline [extracellular space]. Amino Acid-Polyamine-Organocation (APC) TCDB:2.A.3.8.15, encoded by (Slc7a6 or Slc7a9) and Slc3a2.
- ornithine [cytosol] + sodium [extracellular space] + l-proline [extracellular space] → ornithine [extracellular space] + l-proline [cytosol] + sodium [cytosol]. Y+LAT2 Utilized transport, encoded by Slc7a6 and Slc3a2.
- ornithine [extracellular space] + l-valine [cytosol] → ornithine [cytosol] + l-valine [extracellular space]. Amino Acid-Polyamine-Organocation (APC) TCDB:2.A.3.8.15, encoded by (Slc7a6 or Slc7a9) and Slc3a2.
- ornithine [cytosol] + sodium [extracellular space] + l-valine [extracellular space] → ornithine [extracellular space] + l-valine [cytosol] + sodium [cytosol]. Y+LAT2 Utilized transport, encoded by Slc7a6 and Slc3a2.
- ornithine [extracellular space] + l-threonine [cytosol] → ornithine [cytosol] + l-threonine [extracellular space]. Amino Acid-Polyamine-Organocation (APC) TCDB:2.A.3.8.15, encoded by (Slc7a6 or Slc7a9) and Slc3a2.
- ornithine [cytosol] + sodium [extracellular space] + l-threonine [extracellular space] → ornithine [extracellular space] + l-threonine [cytosol] + sodium [cytosol]. Y+LAT2 Utilized transport, encoded by Slc7a6 and Slc3a2.
- ornithine [extracellular space] + l-homoserine [cytosol] → ornithine [cytosol] + l-homoserine [extracellular space]. Amino Acid-Polyamine-Organocation (APC) TCDB:2.A.3.8.15, encoded by (Slc7a6 or Slc7a9) and Slc3a2.
- l-homoserine [extracellular space] ⇌ l-homoserine [cytosol]. Major Facilitator(MFS) TCDB:2.A.1.44.1, encoded by Slc43a1.
- sodium [extracellular space] + l-threonine [extracellular space] ⇌ l-threonine [cytosol] + sodium [cytosol]. L-threonine via sodium symport, reversible, encoded by Slc6a15.
- l-threonine [cytosol] + l-serine [extracellular space] ⇌ l-serine [cytosol] + l-threonine [extracellular space]. Amino Acid-Polyamine-Organocation (APC) TCDB:2.A.3.8.1, encoded by Slc7a5.
- l-tryptophan [cytosol] + l-serine [extracellular space] ⇌ l-serine [cytosol] + l-tryptophan [extracellular space]. Amino Acid-Polyamine-Organocation (APC) TCDB:2.A.3.8.1, encoded by Slc7a5.
- l-tyrosine [cytosol] + l-serine [extracellular space] ⇌ l-serine [cytosol] + l-tyrosine [extracellular space]. Amino Acid-Polyamine-Organocation (APC) TCDB:2.A.3.8.1, encoded by Slc7a5.
- l-valine [cytosol] + l-serine [extracellular space] ⇌ l-serine [cytosol] + l-valine [extracellular space]. Amino Acid-Polyamine-Organocation (APC) TCDB:2.A.3.8.1, encoded by Slc7a5.
- l-serine [cytosol] + sodium [extracellular space] + l-tryptophan [extracellular space] → l-tryptophan [cytosol] + sodium [cytosol] + l-serine [extracellular space]. Y+LAT2 Utilized transport, encoded by Slc7a6 and Slc3a2.
- l-tryptophan [cytosol] + sodium [extracellular space] + l-serine [extracellular space] → l-serine [cytosol] + sodium [cytosol] + l-tryptophan [extracellular space]. Y+LAT2 Utilized transport, encoded by Slc7a6 and Slc3a2.
- l-serine [cytosol] + sodium [extracellular space] + l-tyrosine [extracellular space] → l-tyrosine [cytosol] + sodium [cytosol] + l-serine [extracellular space]. Y+LAT2 Utilized transport, encoded by Slc7a6 and Slc3a2.
- l-tyrosine [cytosol] + sodium [extracellular space] + l-serine [extracellular space] → l-serine [cytosol] + sodium [cytosol] + l-tyrosine [extracellular space]. Y+LAT2 Utilized transport, encoded by Slc7a6 and Slc3a2.
- l-serine [cytosol] + sodium [extracellular space] + l-proline [extracellular space] → l-proline [cytosol] + sodium [cytosol] + l-serine [extracellular space]. Y+LAT2 Utilized transport, encoded by Slc7a6 and Slc3a2.
- l-proline [cytosol] + l-tryptophan [extracellular space] ⇌ l-tryptophan [cytosol] + l-proline [extracellular space]. Amino Acid-Polyamine-Organocation (APC) TCDB:2.A.3.8.1, encoded by Slc7a5.
- l-proline [cytosol] + l-tyrosine [extracellular space] ⇌ l-tyrosine [cytosol] + l-proline [extracellular space]. Amino Acid-Polyamine-Organocation (APC) TCDB:2.A.3.8.1, encoded by Slc7a5.
- l-valine [cytosol] + l-proline [extracellular space] ⇌ l-proline [cytosol] + l-valine [extracellular space]. Amino Acid-Polyamine-Organocation (APC) TCDB:2.A.3.8.1, encoded by Slc7a5 and Slc3a2.
- l-threonine [cytosol] + l-proline [extracellular space] ⇌ l-proline [cytosol] + l-threonine [extracellular space]. Amino Acid-Polyamine-Organocation (APC) TCDB:2.A.3.8.1, encoded by Slc7a5 and Slc3a2.
- l-proline [cytosol] + sodium [extracellular space] + l-serine [extracellular space] → l-serine [cytosol] + sodium [cytosol] + l-proline [extracellular space]. Y+LAT2 Utilized transport, encoded by Slc7a6 and Slc3a2.
- l-tryptophan [cytosol] + sodium [extracellular space] + l-proline [extracellular space] → l-proline [cytosol] + sodium [cytosol] + l-tryptophan [extracellular space]. Y+LAT2 Utilized transport, encoded by Slc7a6 and Slc3a2.
- l-proline [cytosol] + sodium [extracellular space] + l-tryptophan [extracellular space] → l-tryptophan [cytosol] + sodium [cytosol] + l-proline [extracellular space]. Y+LAT2 Utilized transport, encoded by Slc7a6 and Slc3a2.
- l-tyrosine [cytosol] + sodium [extracellular space] + l-proline [extracellular space] → l-proline [cytosol] + sodium [cytosol] + l-tyrosine [extracellular space]. Y+LAT2 Utilized transport, encoded by Slc7a6 and Slc3a2.
- l-proline [cytosol] + sodium [extracellular space] + l-tyrosine [extracellular space] → l-tyrosine [cytosol] + sodium [cytosol] + l-proline [extracellular space]. Y+LAT2 Utilized transport, encoded by Slc7a6 and Slc3a2.
- l-valine [cytosol] + sodium [extracellular space] + l-proline [extracellular space] → l-proline [cytosol] + sodium [cytosol] + l-valine [extracellular space]. Y+LAT2 Utilized transport, encoded by Slc7a6 and Slc3a2.
- l-proline [cytosol] + sodium [extracellular space] + l-valine [extracellular space] → l-valine [cytosol] + sodium [cytosol] + l-proline [extracellular space]. Y+LAT2 Utilized transport, encoded by Slc7a6 and Slc3a2.
- l-threonine [cytosol] + sodium [extracellular space] + l-proline [extracellular space] → l-proline [cytosol] + sodium [cytosol] + l-threonine [extracellular space]. Y+LAT2 Utilized transport, encoded by Slc7a6 and Slc3a2.
- l-proline [cytosol] + sodium [extracellular space] + l-threonine [extracellular space] → l-threonine [cytosol] + sodium [cytosol] + l-proline [extracellular space]. Y+LAT2 Utilized transport, encoded by Slc7a6 and Slc3a2.
- l-threonine [cytosol] + l-tryptophan [extracellular space] ⇌ l-tryptophan [cytosol] + l-threonine [extracellular space]. Amino Acid-Polyamine-Organocation (APC) TCDB:2.A.3.8.1, encoded by Slc7a5.
- sodium [extracellular space] + l-threonine [extracellular space] → l-threonine [cytosol] + sodium [cytosol]. L-threonine via sodium symport, encoded by Slc38a1 or Slc38a2 or Slc38a4.
- l-threonine [cytosol] + l-tyrosine [extracellular space] ⇌ l-tyrosine [cytosol] + l-threonine [extracellular space]. Amino Acid-Polyamine-Organocation (APC) TCDB:2.A.3.8.1, encoded by Slc7a5.
- l-threonine [cytosol] + l-valine [extracellular space] ⇌ l-valine [cytosol] + l-threonine [extracellular space]. Amino Acid-Polyamine-Organocation (APC) TCDB:2.A.3.8.1, encoded by Slc7a5 and Slc3a2.
- l-tryptophan [cytosol] + sodium [extracellular space] + l-threonine [extracellular space] → l-threonine [cytosol] + sodium [cytosol] + l-tryptophan [extracellular space]. Y+LAT2 Utilized transport, encoded by Slc7a6 and Slc3a2.
- l-threonine [cytosol] + sodium [extracellular space] + l-tryptophan [extracellular space] → l-tryptophan [cytosol] + sodium [cytosol] + l-threonine [extracellular space]. Y+LAT2 Utilized transport, encoded by Slc7a6 and Slc3a2.
- l-tyrosine [cytosol] + sodium [extracellular space] + l-threonine [extracellular space] → l-threonine [cytosol] + sodium [cytosol] + l-tyrosine [extracellular space]. Y+LAT2 Utilized transport, encoded by Slc7a6 and Slc3a2.
- l-threonine [cytosol] + sodium [extracellular space] + l-tyrosine [extracellular space] → l-tyrosine [cytosol] + sodium [cytosol] + l-threonine [extracellular space]. Y+LAT2 Utilized transport, encoded by Slc7a6 and Slc3a2.
- l-valine [cytosol] + sodium [extracellular space] + l-threonine [extracellular space] → l-threonine [cytosol] + sodium [cytosol] + l-valine [extracellular space]. Y+LAT2 Utilized transport, encoded by Slc7a6 and Slc3a2.
- l-threonine [cytosol] + sodium [extracellular space] + l-valine [extracellular space] → l-valine [cytosol] + sodium [cytosol] + l-threonine [extracellular space]. Y+LAT2 Utilized transport, encoded by Slc7a6 and Slc3a2.
- l-threonine [extracellular space] ⇌ l-threonine [cytosol]. Major Facilitator(MFS) TCDB:2.A.1.44.1, encoded by Slc43a1.
- l-threonine [cytosol] + l-lysinium(1+) [extracellular space] → l-lysinium(1+) [cytosol] + l-threonine [extracellular space]. Amino Acid-Polyamine-Organocation (APC) TCDB:2.A.3.8.15, encoded by (Slc7a6 or Slc7a9) and Slc3a2.
- l-threonine [cytosol] + l-argininium(1+) [extracellular space] → l-argininium(1+) [cytosol] + l-threonine [extracellular space]. Amino Acid-Polyamine-Organocation (APC) TCDB:2.A.3.8.15, encoded by (Slc7a6 or Slc7a9) and Slc3a2.
- sodium [extracellular space] + l-valine [extracellular space] ⇌ l-valine [cytosol] + sodium [cytosol]. L-valine transport in via sodium symport, encoded by Slc6a15 or Slc6a17 or Slc6a18 or Slc6a19.
- l-valine [extracellular space] ⇌ l-valine [cytosol]. L-valine transport via diffusion (extracellular to cytosol), encoded by Slc43a1 or Slc43a2.
- l-valine [cytosol] + l-tryptophan [extracellular space] ⇌ l-tryptophan [cytosol] + l-valine [extracellular space]. Amino Acid-Polyamine-Organocation (APC) TCDB:2.A.3.8.1, encoded by Slc7a5.
- l-tryptophan [cytosol] + 3 hydroxy l kynurenine c10h12n2o4 [extracellular space] ⇌ 3 hydroxy l kynurenine c10h12n2o4 [cytosol] + l-tryptophan [extracellular space]. Transport of 3-Hydroxy-L-Kynurenine, no gene assigned.
- l-tryptophan [extracellular space] ⇌ l-tryptophan [cytosol]. L-tryptophan transport, encoded by Slc36a4 or Slc16a10.
- sodium [extracellular space] + l-tryptophan [extracellular space] ⇌ l-tryptophan [cytosol] + sodium [cytosol]. L-tryptophan transport in via sodium symport, encoded by (Slc6a19 and Cltrn) or (Slc6a19 and Ace2).
- l-tyrosine [cytosol] + l-tryptophan [extracellular space] ⇌ l-tryptophan [cytosol] + l-tyrosine [extracellular space]. Amino Acid-Polyamine-Organocation (APC) TCDB:2.A.3.8.1, encoded by Slc7a5.
- l-tryptophan [cytosol] + sodium [extracellular space] + l-tyrosine [extracellular space] → l-tyrosine [cytosol] + sodium [cytosol] + l-tryptophan [extracellular space]. Y+LAT2 Utilized transport, encoded by Slc7a6 and Slc3a2.
- l-tyrosine [cytosol] + sodium [extracellular space] + l-tryptophan [extracellular space] → l-tryptophan [cytosol] + sodium [cytosol] + l-tyrosine [extracellular space]. Y+LAT2 Utilized transport, encoded by Slc7a6 and Slc3a2.
- l-tryptophan [cytosol] + sodium [extracellular space] + l-valine [extracellular space] → l-valine [cytosol] + sodium [cytosol] + l-tryptophan [extracellular space]. Y+LAT2 Utilized transport, encoded by Slc7a6 and Slc3a2.
- l-valine [cytosol] + sodium [extracellular space] + l-tryptophan [extracellular space] → l-tryptophan [cytosol] + sodium [cytosol] + l-valine [extracellular space]. Y+LAT2 Utilized transport, encoded by Slc7a6 and Slc3a2.
- l-valine [cytosol] + l-tyrosine [extracellular space] ⇌ l-tyrosine [cytosol] + l-valine [extracellular space]. Amino Acid-Polyamine-Organocation (APC) TCDB:2.A.3.8.1, encoded by Slc7a5.
- l-tyrosine [extracellular space] ⇌ l-tyrosine [cytosol]. L-tyrosine transport, encoded by Slc16a10.
- sodium [extracellular space] + l-tyrosine [extracellular space] ⇌ l-tyrosine [cytosol] + sodium [cytosol]. L-tyrosine transport in via sodium symport, encoded by (Slc6a19 and Cltrn) or (Slc6a19 and Ace2).
- l-tyrosine [cytosol] + sodium [extracellular space] + l-valine [extracellular space] → l-valine [cytosol] + sodium [cytosol] + l-tyrosine [extracellular space]. Y+LAT2 Utilized transport, encoded by Slc7a6 and Slc3a2.
- l-valine [cytosol] + sodium [extracellular space] + l-tyrosine [extracellular space] → l-tyrosine [cytosol] + sodium [cytosol] + l-valine [extracellular space]. Y+LAT2 Utilized transport, encoded by Slc7a6 and Slc3a2.
- l-serine [cytosol] + sodium [extracellular space] + l-valine [extracellular space] → l-valine [cytosol] + sodium [cytosol] + l-serine [extracellular space]. Y+LAT2 Utilized transport, encoded by Slc7a6 and Slc3a2.
- l-valine [cytosol] + sodium [extracellular space] + l-serine [extracellular space] → l-serine [cytosol] + sodium [cytosol] + l-valine [extracellular space]. Y+LAT2 Utilized transport, encoded by Slc7a6 and Slc3a2.
- l-serine [extracellular space] ⇌ l-serine [cytosol]. Major Facilitator(MFS) TCDB:2.A.1.44.1, encoded by Slc43a1.
- H+ [extracellular space] + l-serine [extracellular space] → H+ [cytosol] + l-serine [cytosol]. Major Facilitator(MFS) TCDB:2.A.18.8.1, encoded by LOC100766093.
- l-valine [cytosol] + l-lysinium(1+) [extracellular space] → l-lysinium(1+) [cytosol] + l-valine [extracellular space]. Amino Acid-Polyamine-Organocation (APC) TCDB:2.A.3.8.15, encoded by (Slc7a6 or Slc7a9) and Slc3a2.
- l-valine [cytosol] + l-argininium(1+) [extracellular space] → l-argininium(1+) [cytosol] + l-valine [extracellular space]. Amino Acid-Polyamine-Organocation (APC) TCDB:2.A.3.8.15, encoded by (Slc7a6 or Slc7a9) and Slc3a2.
- putrescine [extracellular space] ⇌ putrescine [cytosol]. diffusion of putriscine into the endothelial cells, no gene assigned.
- sodium [extracellular space] + l-aspartate(1-) [extracellular space] → l-aspartate(1-) [cytosol] + sodium [cytosol]. Aspartate extracellular major facillitator, encoded by Slc38a3.
- serotonin [extracellular space] ⇌ serotonin [cytosol]. Serotonin uniport, encoded by Slc22a1 or Slc22a2.
- 2 H+ [extracellular space] + norepinephrine [cytosol] → 2 H+ [cytosol] + norepinephrine [extracellular space]. HMR_9615, encoded by Slc18a1.
- norepinephrine [extracellular space] ⇌ norepinephrine [cytosol]. Norepinephrine uniport, encoded by Slc22a3 or Slc22a2.
- 2 atp c10h12n5o13p3 [cytosol] + 2 h2o [cytosol] + 3 norepinephrine [cytosol] → 2 H+ [cytosol] + 2 phosphate [cytosol] + 2 adp c10h12n5o10p2 [cytosol] + 3 norepinephrine [extracellular space]. Noradrenaline secretion via secretory vesicle (ATP driven), encoded by Slc18a1 or Slc18a2.
- zinc [cytosol] → zinc [extracellular space]. Zinc extracellular transport, encoded by Slc30a4 or Slc30a1.
- atp c10h12n5o13p3 [cytosol] + h2o [cytosol] + zinc [extracellular space] → H+ [cytosol] + phosphate [cytosol] + adp c10h12n5o10p2 [cytosol] + zinc [cytosol]. zinc (Zn+2) transport via ABC system, encoded by Abca12.
- H+ [extracellular space] + zinc [extracellular space] → H+ [cytosol] + zinc [cytosol]. Zinc (Zn2+)-Iron (Fe2+) Permease (ZIP), TCDB:2.A.55.2.3, encoded by Slc39a12 or Slc39a4 or Slc30a8 or Slc30a10 or Slc39a13 or Slc39a8 or Slc39a14 or Slc11a1 or Slc39a9 or Slc39a6 or Slc39a5 or Slc39a3 or Slc39a11 or Slc39a10 or Slc39a1 or Slc30a9.
- atp c10h12n5o13p3 [cytosol] + h2o [cytosol] + ursodeoxycholic acid 3-sulfate [cytosol] → H+ [cytosol] + phosphate [cytosol] + adp c10h12n5o10p2 [cytosol] + ursodeoxycholic acid 3-sulfate [extracellular space]. Ursodeoxycholic acid 3-sulfate ABC bile acid transporter, encoded by Abcc3 or Abcc4 or Abcc2 or Abcg2.
- atp c10h12n5o13p3 [cytosol] + h2o [cytosol] + ursocholic acid; 3alpha,7beta,12alpha-trihydroxy-5beta-cholan-24-oic acid; 3alpha,7beta,12alpha-trihydroxy-5beta-cholanic acid; 7beta-hydroxyisocholic acid; 7-epicholic acid [cytosol] → H+ [cytosol] + phosphate [cytosol] + adp c10h12n5o10p2 [cytosol] + ursocholic acid; 3alpha,7beta,12alpha-trihydroxy-5beta-cholan-24-oic acid; 3alpha,7beta,12alpha-trihydroxy-5beta-cholanic acid; 7beta-hydroxyisocholic acid; 7-epicholic acid [extracellular space]. Ursocholic acid ABC bile acid transporter, encoded by Abcc3 or Abcb11 or Abcc2 or Abcc4.
- 2 sodium [extracellular space] + ursocholic acid; 3alpha,7beta,12alpha-trihydroxy-5beta-cholan-24-oic acid; 3alpha,7beta,12alpha-trihydroxy-5beta-cholanic acid; 7beta-hydroxyisocholic acid; 7-epicholic acid [extracellular space] → 2 sodium [cytosol] + ursocholic acid; 3alpha,7beta,12alpha-trihydroxy-5beta-cholan-24-oic acid; 3alpha,7beta,12alpha-trihydroxy-5beta-cholanic acid; 7beta-hydroxyisocholic acid; 7-epicholic acid [cytosol]. Ursocholic acid transport via sodium cotransport, encoded by Slc10a1 or Slc10a2.
- atp c10h12n5o13p3 [cytosol] + h2o [cytosol] + tauroursodeoxycholic acid 3-sulfate [cytosol] → H+ [cytosol] + phosphate [cytosol] + adp c10h12n5o10p2 [cytosol] + tauroursodeoxycholic acid 3-sulfate [extracellular space]. Tauroursodeoxycholic acid 3-sulfate ABC bile acid transporter, encoded by Abcc3 or Abcc4 or Abcc2 or Abcg2.
- triiodothyronine [extracellular space] ⇌ triiodothyronine [cytosol]. Organic anion transporter 5 Utilized transport, encoded by LOC100758921 or Slc16a2.
- l-thyroxine [extracellular space] ⇌ l-thyroxine [cytosol]. T4 transport via facilitated diffusion, encoded by Slc16a2.
- atp c10h12n5o13p3 [cytosol] + h2o [cytosol] + taurohyocholic acid; n-(3alpha,6alpha,7alpha-trihydroxy-5beta-cholan-24-oyl)taurine [cytosol] → H+ [cytosol] + phosphate [cytosol] + adp c10h12n5o10p2 [cytosol] + taurohyocholic acid; n-(3alpha,6alpha,7alpha-trihydroxy-5beta-cholan-24-oyl)taurine [extracellular space]. taurohyocholic acid ABC bile acid transporter, encoded by Abcc3 or Abcb11 or Abcc3 or Abcc3 or Abcc2.
- 2 sodium [extracellular space] + taurohyocholic acid; n-(3alpha,6alpha,7alpha-trihydroxy-5beta-cholan-24-oyl)taurine [extracellular space] → 2 sodium [cytosol] + taurohyocholic acid; n-(3alpha,6alpha,7alpha-trihydroxy-5beta-cholan-24-oyl)taurine [cytosol]. taurohyocholic acid transport via sodium cotransport, encoded by Slc10a1 or Slc10a2.
- atp c10h12n5o13p3 [cytosol] + h2o [cytosol] + taurodeoxycholic acid 3-sulfate [cytosol] → H+ [cytosol] + phosphate [cytosol] + adp c10h12n5o10p2 [cytosol] + taurodeoxycholic acid 3-sulfate [extracellular space]. Taurodeoxycholic acid 3-sulfate ABC bile acid transporter, encoded by Abcc3 or Abcc4 or Abcc2 or Abcg2.
- atp c10h12n5o13p3 [cytosol] + h2o [cytosol] + taurocholic acid c26h45no7s [cytosol] → H+ [cytosol] + phosphate [cytosol] + adp c10h12n5o10p2 [cytosol] + taurocholic acid c26h45no7s [extracellular space]. ABC bile acid transporter, encoded by Abcb11 or Abcc3.
- atp c10h12n5o13p3 [cytosol] + h2o [cytosol] + taurocholic acid c26h45no7s [extracellular space] → H+ [cytosol] + phosphate [cytosol] + adp c10h12n5o10p2 [cytosol] + taurocholic acid c26h45no7s [cytosol]. Bile Acid Transport by ABCa8, encoded by LOC100773221.
- taurocholic acid c26h45no7s [extracellular space] ⇌ taurocholic acid c26h45no7s [cytosol]. bile acid intracellular transport, encoded by Slc51a and Slc51b.
- 2 sodium [extracellular space] + taurocholic acid c26h45no7s [extracellular space] → 2 sodium [cytosol] + taurocholic acid c26h45no7s [cytosol]. taurocholate transport via sodium cotransport, encoded by Slc10a1 or Slc10a2.
- sodium [extracellular space] + taurocholic acid c26h45no7s [extracellular space] → sodium [cytosol] + taurocholic acid c26h45no7s [cytosol]. Na (+)Bile Acid Symporter Active Transport, encoded by Slc10a1.
- atp c10h12n5o13p3 [cytosol] + h2o [cytosol] + taurochenodeoxycholic acid 3-sulfate [cytosol] → H+ [cytosol] + phosphate [cytosol] + adp c10h12n5o10p2 [cytosol] + taurochenodeoxycholic acid 3-sulfate [extracellular space]. Taurochenodeoxycholic acid 3-sulfate ABC bile acid transporter, encoded by Abcc3 or Abcc4 or Abcc2 or Abcg2.
- atp c10h12n5o13p3 [cytosol] + h2o [cytosol] + taurocholic acid 3-sulfate [cytosol] → H+ [cytosol] + phosphate [cytosol] + adp c10h12n5o10p2 [cytosol] + taurocholic acid 3-sulfate [extracellular space]. Taurocholic acid 3-sulfate ABC bile acid transporter, encoded by Abcc3 or Abcc4 or Abcc2 or Abcg2.
- prostaglandin e2 [extracellular space] ⇌ prostaglandin e2 [cytosol]. prostaglandin uniport, encoded by Slc22a2 or Slc22a1.
- atp c10h12n5o13p3 [cytosol] + h2o [cytosol] + prostaglandin e2 [cytosol] → H+ [cytosol] + phosphate [cytosol] + adp c10h12n5o10p2 [cytosol] + prostaglandin e2 [extracellular space]. prostaglandine E2 transport (ATP-dependent), encoded by Abcc4.
- oxalate [cytosol] + 2 sulfate [extracellular space] → 2 sulfate [cytosol] + oxalate [extracellular space]. sulfate transport via oxalate countertransport (2:1), encoded by Slc26a6 or Slc26a1 or Slc26a2.
- 2 sodium [extracellular space] + sulfate [extracellular space] ⇌ sulfate [cytosol] + 2 sodium [cytosol]. sulfate transport via sodium symport, encoded by Slc13a4.
- atp c10h12n5o13p3 [cytosol] + h2o [cytosol] + sulfate [cytosol] → H+ [cytosol] + phosphate [cytosol] + adp c10h12n5o10p2 [cytosol] + sulfate [extracellular space]. Active transport, no gene assigned.
- 3 sodium [extracellular space] + sulfate [extracellular space] → sulfate [cytosol] + 3 sodium [cytosol]. HMR_7700, encoded by Slc13a1 or Slc13a4.
- bicarbonate [cytosol] + sulfate [extracellular space] → sulfate [cytosol] + bicarbonate [extracellular space]. Zinc (Zn2+)-Iron (Fe2+) Permease (Zip), Tcdb:2.A.53.2.2, encoded by Slc26a1.
- bilirubin beta-diglucuronide [extracellular space] ⇌ bilirubin beta-diglucuronide [cytosol]. Organic anion transporter 5 Utilized transport, encoded by LOC100758921.
- 2 sodium [extracellular space] + ursodeoxycholate [extracellular space] → 2 sodium [cytosol] + ursodeoxycholate [cytosol]. Ursodeoxycholic acid transport via sodium cotransport, encoded by Slc10a1 or Slc10a2.
- 2 sodium [extracellular space] + chloride [extracellular space] + l-carnitine [extracellular space] → 2 sodium [cytosol] + chloride [cytosol] + l-carnitine [cytosol]. Carnitine Transport by Atb0, encoded by Slc6a14.
- l-carnitine [cytosol] ⇌ l-carnitine [extracellular space]. Carnitine Transport by Ct2, encoded by Slc22a16.
- sodium [cytosol] + l-carnitine [extracellular space] ⇌ sodium [extracellular space] + l-carnitine [cytosol]. L-carnitine reversible transport, encoded by LOC100755796.
- H+ [extracellular space] + l-carnitine [cytosol] → H+ [cytosol] + l-carnitine [extracellular space]. L-carnitine outward transport (H+ antiport), encoded by LOC100762019.
- sodium [extracellular space] + l-carnitine [extracellular space] → sodium [cytosol] + l-carnitine [cytosol]. L-carnitine inward transport by Na+ symport, encoded by LOC100755796 or LOC100762019.
- 3 sodium [extracellular space] + beta-alanine [extracellular space] + 2 chloride [extracellular space] → beta-alanine [cytosol] + 3 sodium [cytosol] + 2 chloride [cytosol]. HMR 9602, encoded by Slc6a12.
- atp c10h12n5o13p3 [cytosol] + h2o [cytosol] + 3 beta-alanine [cytosol] → H+ [cytosol] + phosphate [cytosol] + adp c10h12n5o10p2 [cytosol] + 3 beta-alanine [extracellular space]. B-alanine secretion via secretory vesicle (ATP driven), encoded by Slc32a1.
- beta-alanine [cytosol] ⇌ beta-alanine [extracellular space]. Amino acid transporter ATB0+ Facilitated diffusion, no gene assigned.
- 3 sodium [extracellular space] + 2 chloride [extracellular space] + glycine betaine [extracellular space] → glycine betaine [cytosol] + 3 sodium [cytosol] + 2 chloride [cytosol]. HMR 9603, encoded by Slc6a12.
- sodium [extracellular space] + glycine betaine [extracellular space] ⇌ glycine betaine [cytosol] + sodium [cytosol]. Betaine transport (sodium symport) (1:1), encoded by LOC100755796.
- 2 sodium [extracellular space] + 4-aminobutanoate [extracellular space] + chloride [extracellular space] → 4-aminobutanoate [cytosol] + 2 sodium [cytosol] + chloride [cytosol]. HMR 9613, encoded by Slc6a13 or Slc6a11 or Slc6a1.
- sodium [extracellular space] + chloride [extracellular space] → sodium [cytosol] + chloride [cytosol]. Na+-Cl- cotransport, encoded by Slc12a3.
- taurine c2h7no3s [extracellular space] + 2 sodium [extracellular space] + chloride [extracellular space] → 2 sodium [cytosol] + chloride [cytosol] + taurine c2h7no3s [cytosol]. transport of taurine into the intestinal cells by beta transport system, encoded by Slc6a6.
- taurine c2h7no3s [cytosol] → taurine c2h7no3s [extracellular space]. exit of taurine from the enterocytes, no gene assigned.
- taurine c2h7no3s [extracellular space] + 2 sodium [extracellular space] ⇌ 2 sodium [cytosol] + taurine c2h7no3s [cytosol]. taurine transport (sodium symport) (2:1), encoded by Slc6a6.
- taurine c2h7no3s [extracellular space] + sodium [extracellular space] + chloride [extracellular space] → sodium [cytosol] + chloride [cytosol] + taurine c2h7no3s [cytosol]. Neurotransmitter:Sodium Symporter (Nss) Tcdb:2.A.22.3.3, encoded by Slc6a6.
- sodium [extracellular space] + iodide [extracellular space] → iodide [cytosol] + sodium [cytosol]. HMR 6989, encoded by Slc5a5.
- iodide [extracellular space] ⇌ iodide [cytosol]. Iodide uniport, encoded by Slc5a8.
- 2 sodium [extracellular space] + iodide [extracellular space] ⇌ iodide [cytosol] + 2 sodium [cytosol]. Na+ / iodide cotransport, encoded by Slc5a5.
- folate [extracellular space] → folate [cytosol]. Folate facilitated diffusion, encoded by Folr1.
- 2 sodium [extracellular space] + 5-oxoproline [extracellular space] ⇌ 5-oxoproline [cytosol] + 2 sodium [cytosol]. Transport of 5-oxoprolinate, no gene assigned.
- 6 beta hydroxy testosterone [cytosol] ⇌ 6 beta hydroxy testosterone [extracellular space]. hydroxylated testosterone transport, no gene assigned.
- atp c10h12n5o13p3 [cytosol] + h2o [cytosol] + 7-ketolithocholate [cytosol] → H+ [cytosol] + phosphate [cytosol] + adp c10h12n5o10p2 [cytosol] + 7-ketolithocholate [extracellular space]. Transport of 7-Ketolithocholate, Active Transport, encoded by Abcb11 or Abcc3 or Abcc2.
- sodium [cytosol] + 7-ketolithocholate [cytosol] ⇌ sodium [extracellular space] + 7-ketolithocholate [extracellular space]. Transport of 7-Ketolithocholate, Sodium Symport, encoded by Slc10a1 or Slc10a2.
- l arabinitol c5h12o5 [cytosol] → l arabinitol c5h12o5 [extracellular space]. L-arabinitol transport via passive diffusion, no gene assigned.
- acetaldehyde [extracellular space] ⇌ acetaldehyde [cytosol]. acetaldehyde reversible transport, no gene assigned.
- acetyl-coa [cytosol] ⇌ acetyl-coa [Golgi apparatus]. acetyl-coa transport, encoded by Slc33a1.
- H+ [extracellular space] + Acetone [extracellular space] ⇌ H+ [cytosol] + Acetone [cytosol]. acetone transport via proton symport, encoded by Slc16a1 or Slc16a3 or Slc16a7.
- type iiia glycolipid [extracellular space] ⇌ type iiia glycolipid [cytosol]. blood group intracellular transport, no gene assigned.
- type iiiab [extracellular space] ⇌ type iiiab [cytosol]. blood group intracellular transport, no gene assigned.
- n-acetyl-l-glutamate [cytosol] ⇌ n-acetyl-l-glutamate [extracellular space]. Transport of N-Acetyl-L-Glutamate, Diffusion, no gene assigned.
- sialyl (1,3) sialyl (2,6) galactosylgloboside [cytosol] ⇌ sialyl (1,3) sialyl (2,6) galactosylgloboside [extracellular space]. acn13acngalgbside hs transport, no gene assigned.
- sialyl (2,3) sialyl (2,6) galactosylgloboside [cytosol] ⇌ sialyl (2,3) sialyl (2,6) galactosylgloboside [extracellular space]. acn23acngalgbside transport, no gene assigned.
- 3',8'-ld1 [extracellular space] ⇌ 3',8'-ld1 [cytosol]. blood group intracellular transport, no gene assigned.
- disialyl galactosylgloboside [cytosol] ⇌ disialyl galactosylgloboside [extracellular space]. acnacngalgbside hs transport, no gene assigned.
- vi3neuac-nlc6cer [extracellular space] ⇌ vi3neuac-nlc6cer [cytosol]. blood group intracellular transport, no gene assigned.
- n2-acetyl-l-ornithine [cytosol] ⇌ n2-acetyl-l-ornithine [extracellular space]. Diffusion of N(2)-Acetyl-L-Ornithine, no gene assigned.
- sodium [cytosol] + o acetylcarnitine c9h17no4 [cytosol] ⇌ sodium [extracellular space] + o-acetylcarnitine [extracellular space]. Transport of O-Acetylcarnitine, encoded by LOC100755796.
- adenine [extracellular space] ⇌ adenine [cytosol]. adenine reversible transport, cytosol, encoded by Slc29a2 or LOC100754792.
- H+ [extracellular space] + adenosine [extracellular space] ⇌ H+ [cytosol] + adenosine [cytosol]. Adenosine Transport Cnt3, encoded by LOC100758335 or Slc29a4.
- adenosine [extracellular space] ⇌ adenosine [cytosol]. adenosine facilated transport in cytosol, encoded by Slc29a2 or LOC100754792.
- sodium [extracellular space] + adenosine [extracellular space] → adenosine [cytosol] + sodium [cytosol]. adenosine transport (Na/Adn cotransport), encoded by LOC100751684 or Slc28a2 or LOC100758335.
- 2 sodium [extracellular space] + adenosine [extracellular space] → adenosine [cytosol] + 2 sodium [cytosol]. adenosine transport (1:2 Na/Adn cotransport), encoded by LOC100758335.
- adpribose c15h21n5o14p2 [extracellular space] → adpribose c15h21n5o14p2 [cytosol]. ADPribose transport, encoded by Cd38.
- 2 atp c10h12n5o13p3 [cytosol] + 2 h2o [cytosol] + 3 adrenaline [cytosol] → 2 H+ [cytosol] + 2 phosphate [cytosol] + 2 adp c10h12n5o10p2 [cytosol] + 3 adrenaline [extracellular space]. Adrenaline secretion via secretory vesicle (ATP driven), encoded by Slc18a1 or Slc18a2.
- aflatoxin c [extracellular space] ⇌ aflatoxin c [cytosol]. xenobiotic transport, no gene assigned.
- 5-amino-1-(5-phospho-d-ribosyl)imidazole-4-carboxamide [extracellular space] ⇌ 5-amino-1-(5-phospho-d-ribosyl)imidazole-4-carboxamide [cytosol]. Transport of 5-amino-1-(5-phospho-D-ribosyl)imidazole-4-carboxamide(2-), no gene assigned.
- aldstrn c [cytosol] ⇌ aldstrn c [extracellular space]. aldosterone transport, encoded by Abcb1.
- atp c10h12n5o13p3 [cytosol] + h2o [cytosol] + 5alpha-androstane-3,17-dione [cytosol] → H+ [cytosol] + phosphate [cytosol] + adp c10h12n5o10p2 [cytosol] + 5alpha-androstane-3,17-dione [extracellular space]. Transport of 5Alpha-Androstane-3, 17-Dione, Extracellular, encoded by Abcb1.
- atp c10h12n5o13p3 [cytosol] + h2o [cytosol] + androst-4-ene-3,17-dione [cytosol] → H+ [cytosol] + phosphate [cytosol] + adp c10h12n5o10p2 [cytosol] + androst-4-ene-3,17-dione [extracellular space]. Transport of Androst-4-Ene-3, 17-Dione, Extracellular, encoded by Abcb1.
- atp c10h12n5o13p3 [cytosol] + h2o [cytosol] + androsterone glucuronide [cytosol] → H+ [cytosol] + phosphate [cytosol] + adp c10h12n5o10p2 [cytosol] + androsterone glucuronide [extracellular space]. glucuronidated compound transport, encoded by Abcc1 or Abcc2 or Abcc3.
- androsterone [extracellular space] ⇌ androsterone [cytosol]. androsterone transport, encoded by Nr3c2.
- anthranilate [extracellular space] ⇌ anthranilate [cytosol]. Transport of anthranilate, no gene assigned.
- antipyrene c [extracellular space] ⇌ antipyrene c [cytosol]. xenobiotic transport, no gene assigned.
- alpha-pinene-oxide [extracellular space] ⇌ alpha-pinene-oxide [cytosol]. xenobiotic transport, no gene assigned.
- (+)-alpha-pinene [extracellular space] ⇌ (+)-alpha-pinene [cytosol]. xenobiotic transport, no gene assigned.
- aquacob(iii)alamin [extracellular space] → aquacob(iii)alamin [cytosol]. Aquacob(III)alamin uptake, encoded by Mtrr.
- l-arabinose [extracellular space] ⇌ l-arabinose [cytosol]. L-arabinoase extracellular transport, encoded by Slc2a1.
- l-ascorbate [extracellular space] ⇌ l-ascorbate [cytosol]. L-ascorbate transport via facilitated diffusion, no gene assigned.
- l-ascorbate [extracellular space] + sodium [extracellular space] ⇌ l-ascorbate [cytosol] + sodium [cytosol]. L-ascorbate transport via proton symport, encoded by Slc23a2 or Slc23a1.
- l-ascorbate [extracellular space] + 2 sodium [extracellular space] ⇌ l-ascorbate [cytosol] + 2 sodium [cytosol]. L-ascorbate transport via proton symport (1:2 ascb/na ratio), encoded by Slc23a1 or Slc23a2 or LOC100762656.
- alpha-tocopherol [extracellular space] → alpha-tocopherol [cytosol]. alpha-Tocopherol (Vit. E) transport, encoded by Ttpal or (Scarb1 and Npc1l1).
- hyaluronan [extracellular space] → hyaluronan [cytosol]. BiGGEx09, no gene assigned.
- 4 H+ [extracellular space] + o2 [extracellular space] + 4 iron (fe2+) [extracellular space] ⇌ 2 h2o [extracellular space] + 4 iron (fe3+) [cytosol]. BiGGRxn05, encoded by LOC100773523.
- iron (fe3+) [cytosol] → iron (fe3+) [extracellular space]. transport of ferrous iron into blood, encoded by Slc40a1.
- H+ [extracellular space] + biotin [extracellular space] ⇌ H+ [cytosol] + biotin [cytosol]. Biotin reversible transport via proton symport, encoded by Slc16a1.
- sodium [extracellular space] + biotin [extracellular space] ⇌ sodium [cytosol] + biotin [cytosol]. biotin reversible transport via sodium symport, no gene assigned.
- atp c10h12n5o13p3 [cytosol] + h2o [cytosol] + 2 sodium [extracellular space] + biotin [extracellular space] → H+ [cytosol] + phosphate [cytosol] + adp c10h12n5o10p2 [cytosol] + 2 sodium [cytosol] + biotin [cytosol]. Biotin transport via sodium symport, encoded by Slc5a6.
- H+ [cytosol] + biotin [extracellular space] → H+ [extracellular space] + biotin [cytosol]. Biotin Uptake (Antiport), encoded by LOC100757463.
- beta-tocopherol [extracellular space] → beta-tocopherol [cytosol]. beta-Tocopherol (Vit. E) transport, encoded by Abca1 or Scarb1 or Ldlr.
- atp c10h12n5o13p3 [cytosol] + h2o [cytosol] + 5alpha-pregnane-3,20-dione [cytosol] → H+ [cytosol] + phosphate [cytosol] + adp c10h12n5o10p2 [cytosol] + 5alpha-pregnane-3,20-dione [extracellular space]. Transport of 5Alpha-Pregnane-3, 20-Dione, Extracellular, encoded by Abcb1.
- atp c10h12n5o13p3 [cytosol] + h2o [cytosol] + deoxycholate [cytosol] → H+ [cytosol] + phosphate [cytosol] + adp c10h12n5o10p2 [cytosol] + deoxycholate [extracellular space]. Transport of Deoxycholate, encoded by Abcb11 or Abcc3 or Abcc2.
- deoxycholate [cytosol] ⇌ deoxycholate [extracellular space]. DDRxns060, no gene assigned.
- atp c10h12n5o13p3 [cytosol] + h2o [cytosol] + 2-methoxyestrone [cytosol] → H+ [cytosol] + phosphate [cytosol] + adp c10h12n5o10p2 [cytosol] + 2-methoxyestrone [extracellular space]. Transport of 2-Methoxyestrone, Extracellular, encoded by Abcb1.
- atp c10h12n5o13p3 [cytosol] + h2o [cytosol] + 2-hydroxyestradiol-17beta [cytosol] → H+ [cytosol] + phosphate [cytosol] + adp c10h12n5o10p2 [cytosol] + 2-hydroxyestradiol-17beta [extracellular space]. Transport of 2-Hydroxyestradiol-17Beta, Extracellular, encoded by Abcb1.